EMBL GEMs Acidovorax caeni R 24608: Methylglyoxal Metabolism
Organism: Acidovorax caeni R 24608
4 reactions and 5 genes.
The model file names no subsystems; reactions are grouped by the subsystem or pathway that their identifiers have in BiGG, VMH, KEGG or MetaCyc, so a group may be only a fragment of its pathway.

reaction | equation | compartment | EC | gene rule | PMID
MGSA: Methylglyoxal synthase | Dihydroxyacetone phosphate -> Methylglyoxal + Phosphate | cytosol | 4.2.3.3 | WP_054257701.1 (can also be spontaneous) | -
ALR2: Aldose reductase (methylglyoxal) | H+ + Methylglyoxal + NADPH -> Acetol + NADP+ | cytosol | 1.1.1.- | WP_054255702.1 | -
LGTHL: Lactoylglutathione lyase | Reduced glutathione + Methylglyoxal -> (R)-S-Lactoylglutathione | cytosol | 4.4.1.5 | WP_054256867.1 | -
GLYOX: Hydroxyacylglutathione hydrolase | H2O + (R)-S-Lactoylglutathione -> Reduced glutathione + H+ + D-Lactate | cytosol | 3.1.2.6 | WP_054256545.1 or WP_054257514.1 | -

Genes: WP_054255702.1, WP_054256545.1, WP_054257514.1, WP_054256867.1, WP_054257701.1